# Metabolic pathways - Yersinia pseudotuberculosis PA3606 (part 5 of 9)
KEGG pathway ypf01100
Organism: Yersinia pseudotuberculosis PA3606 (Prokaryotes > Bacteria > Enterobacteria > Yersinia)
Projected from a reference pathway through KEGG orthologs, so not all of it need apply to this organism.

Phosphatidylethanolamine (PE) biosynthesis, PA => PS => PE (module M00093, complete in this genome):
Step 2: CDP-diacylglycerol <=> Phosphatidylserine. CDP-diacylglycerol + L-Serine <=> CMP + Phosphatidylserine (R01800, EC 2.7.8.8). Catalysed by CDP-diacylglycerol---serine O-phosphatidyltransferase: BZ19_209.
Step 3: Phosphatidylserine <=> Phosphatidylethanolamine. Phosphatidylserine <=> Phosphatidylethanolamine + CO2 (R02055, EC 4.1.1.65). Catalysed by phosphatidylserine decarboxylase: psd (BZ19_3887).

Arginine biosynthesis, ornithine => arginine (module M00844, complete in this genome):
Step 1: Carbamoyl phosphate + L-Ornithine <=> L-Citrulline. Carbamoyl phosphate + L-Ornithine <=> Orthophosphate + L-Citrulline (R01398, EC 2.1.3.3). Catalysed by ornithine carbamoyltransferase: argF (BZ19_4004).
Step 2: L-Citrulline + L-Aspartate <=> N-(L-Arginino)succinate. ATP + L-Citrulline + L-Aspartate <=> AMP + Diphosphate + N-(L-Arginino)succinate (R01954, EC 6.3.4.5). Catalysed by argininosuccinate synthase: argG (BZ19_1019).
Step 3: N-(L-Arginino)succinate <=> L-Arginine + Fumarate. N-(L-Arginino)succinate <=> Fumarate + L-Arginine (R01086, EC 4.3.2.1). Catalysed by argininosuccinate lyase: argH (BZ19_3573).

GDP-Man biosynthesis, Fru-6P => GDP-Man (module M01000, complete in this genome):
Step 1: D-Fructose 6-phosphate <=> D-Mannose 6-phosphate. D-Mannose 6-phosphate <=> D-Fructose 6-phosphate (R00772, EC 5.3.1.8). Catalysed by mannose-6-phosphate isomerase: manA (BZ19_1542).
Step 2: D-Mannose 6-phosphate <=> D-Mannose 1-phosphate (R01818, EC 5.4.2.8). Catalysed by phosphomannomutase: BZ19_1882, BZ19_370.
Step 3: D-Mannose 1-phosphate <=> GDP-mannose. GTP + D-Mannose 1-phosphate <=> Diphosphate + GDP-mannose (R00885, EC 2.7.7.13). Catalysed by mannose-1-phosphate guanylyltransferase: BZ19_368.

Cysteine biosynthesis, serine => cysteine (module M00021, complete in this genome):
Step 1: L-Serine <=> O-Acetyl-L-serine. L-Serine + Acetyl-CoA <=> O-Acetyl-L-serine + CoA (R00586, EC 2.3.1.30). Catalysed by serine O-acetyltransferase: cysE (BZ19_3527).
Step 2: O-Acetyl-L-serine + Hydrogen sulfide <=> L-Cysteine. O-Acetyl-L-serine + Hydrogen sulfide <=> L-Cysteine + Acetate (R00897, EC 2.5.1.47). Catalysed by cysteine synthase: cysK (BZ19_2086), BZ19_326, BZ19_3344.

Glutathione biosynthesis, glutamate => glutathione (module M00118, complete in this genome):
Step 1: L-Glutamate <=> gamma-L-Glutamyl-L-cysteine. ATP + L-Glutamate + L-Cysteine <=> ADP + Orthophosphate + gamma-L-Glutamyl-L-cysteine (R00894, EC 6.3.2.2). Catalysed by glutamate---cysteine ligase: gshA (BZ19_182).
Step 2: gamma-L-Glutamyl-L-cysteine <=> Glutathione. ATP + gamma-L-Glutamyl-L-cysteine + Glycine <=> ADP + Orthophosphate + Glutathione (R00497, EC 6.3.2.3). Catalysed by glutathione synthase: gshB (BZ19_2553).

Phosphate acetyltransferase-acetate kinase pathway, acetyl-CoA => acetate (module M00579, complete in this genome):
Step 1: Acetyl-CoA <=> Acetyl phosphate. Acetyl-CoA + Orthophosphate <=> CoA + Acetyl phosphate (R00230, EC 2.3.1.8). Catalysed by phosphate acetyltransferase: pta (BZ19_1958).
Step 2: Acetyl phosphate <=> Acetate. ATP + Acetate <=> ADP + Acetyl phosphate (R00315, EC 2.7.2.1). Catalysed by acetate kinase: ackA (BZ19_1957).

Glycogen degradation, glycogen => glucose-6P (module M00855, complete in this genome):
Step 1: Starch <=> D-Glucose 1-phosphate. Starch + Orthophosphate <=> Amylose + D-Glucose 1-phosphate (R02111, EC 2.4.1.1). Catalysed by glycogen phosphorylase: glgP (BZ19_3258), glgP (BZ19_3267); 4-alpha-glucanotransferase: malQ (BZ19_3257); glycogen debranching enzyme: glgX (BZ19_3270).
Step 2: D-Glucose 1-phosphate <=> D-Glucose 6-phosphate (R08639, EC 5.4.2.2). Catalysed by phosphoglucomutase: pgm (BZ19_2294).

Proline degradation, proline => glutamate (module M00970, complete in this genome):
Step 1: L-Proline <=> (S)-1-Pyrroline-5-carboxylate. L-Proline + Quinone <=> (S)-1-Pyrroline-5-carboxylate + Hydroquinone (R01253, EC 1.5.5.2). Catalysed by RHH-type transcriptional regulator, proline utilization regulon repressor / proline dehydrogenase / delta 1-pyrroline-5-carboxylate dehydrogenase: BZ19_1150.
Step 2: (S)-1-Pyrroline-5-carboxylate <=> L-Glutamate 5-semialdehyde. L-Glutamate 5-semialdehyde <=> (S)-1-Pyrroline-5-carboxylate + H2O (R03314). Non-enzymatic.
Step 3: L-Glutamate 5-semialdehyde <=> L-Glutamate. L-Glutamate 5-semialdehyde + NADP+ + H2O <=> L-Glutamate + NADPH + H+ (R13148, EC 1.2.1.88). Catalysed by RHH-type transcriptional regulator, proline utilization regulon repressor / proline dehydrogenase / delta 1-pyrroline-5-carboxylate dehydrogenase: BZ19_1150.

GDP-L-Fuc biosynthesis, GDP-Man => GDP-L-Fuc (module M01016, complete in this genome):
Step 1: GDP-mannose <=> GDP-4-dehydro-6-deoxy-D-mannose. GDP-mannose <=> GDP-4-dehydro-6-deoxy-D-mannose + H2O (R00888, EC 4.2.1.47). Catalysed by GDPmannose 4,6-dehydratase: gmd (BZ19_366).
Step 2: GDP-4-dehydro-6-deoxy-D-mannose <=> GDP-L-fucose. GDP-L-fucose + NADP+ <=> GDP-4-dehydro-6-deoxy-D-mannose + NADPH + H+ (R05692, EC 1.1.1.271). Catalysed by GDP-L-fucose synthase: fcl (BZ19_367).

UDP-ManNAcA biosynthesis, UDP-GlcNAc => UDP-ManNAcA (module M01014, complete in this genome):
Step 1: UDP-N-acetyl-alpha-D-glucosamine <=> UDP-N-acetyl-D-mannosamine (R00420, EC 5.1.3.14). Catalysed by UDP-N-acetylglucosamine 2-epimerase (non-hydrolysing): BZ19_3628.
Step 2: UDP-N-acetyl-D-mannosamine <=> UDP-N-acetyl-D-mannosaminouronate. UDP-N-acetyl-D-mannosamine + 2 NAD+ + H2O <=> UDP-N-acetyl-D-mannosaminouronate + 2 NADH + 2 H+ (R03317, EC 1.1.1.336). Catalysed by UDP-N-acetyl-D-mannosaminuronic acid dehydrogenase: BZ19_3629.

Reductive citrate cycle (Arnon-Buchanan cycle) (module M00173, partly present):
Step 1: Acetyl-CoA <=> Pyruvate. Reaction R01196 (nifJ), as in the alternative to steps 1-3 of module M00307. Alternatively: Reaction R10866 (nifJ), as in the alternative to steps 1-3 of module M00307.
Step 2: Pyruvate <=> Phosphoenolpyruvate. ATP + Pyruvate + H2O <=> AMP + Phosphoenolpyruvate + Orthophosphate (R00199, EC 2.7.9.2). Catalysed by pyruvate, water dikinase: ppsA (BZ19_1684).
Step 3: Phosphoenolpyruvate <=> Oxaloacetate. Orthophosphate + Oxaloacetate <=> H2O + Phosphoenolpyruvate + CO2 (R00345, EC 4.1.1.31). Catalysed by phosphoenolpyruvate carboxylase: BZ19_3569.
Step 4: Oxaloacetate <=> (S)-Malate. Reaction R00342 (mdh), as in step 10 of module M00009.
Step 5: (S)-Malate <=> Fumarate. Reaction R01082 (BZ19_144, fumC), as in step 9 of module M00009.
Step 6: Fumarate <=> Succinate. Reaction R02164 (sdhA, BZ19_532, sdhC, sdhD, frdA, BZ19_3883, frdC, frdD), as in step 8 of module M00009.
Step 7: Succinate <=> Succinyl-CoA. Reaction R00405 (sucD, sucC), as in step 7 of module M00009.
Step 8: Succinyl-CoA <=> 2-Oxoglutarate. Reaction R01197. No gene is listed for this step.
Step 9: 2-Oxoglutarate <=> Isocitrate. Reaction R00267 (icd), as in step 3 of module M00009.
Step 10: Isocitrate <=> cis-Aconitate. Reaction R01900 (acnA, acnB), as in step 2 of module M00009.
Step 11: cis-Aconitate <=> Citrate. Reaction R01325 (acnA, acnB), as in step 2 of module M00009.
Step 12: Citrate <=> (3S)-Citryl-CoA. Reaction R01322. No gene is listed for this step.
Step 13: (3S)-Citryl-CoA <=> Oxaloacetate + Acetyl-CoA. Reaction R00354. No gene is listed for this step.

C5 isoprenoid biosynthesis, non-mevalonate pathway (module M00096, partly present):
Step 1: D-Glyceraldehyde 3-phosphate + Pyruvate <=> 1-Deoxy-D-xylulose 5-phosphate. Pyruvate + D-Glyceraldehyde 3-phosphate <=> 1-Deoxy-D-xylulose 5-phosphate + CO2 (R05636, EC 2.2.1.7). Catalysed by 1-deoxy-D-xylulose-5-phosphate synthase: dxs (BZ19_297).
Step 2: 1-Deoxy-D-xylulose 5-phosphate <=> 2-C-Methyl-D-erythritol 4-phosphate. 2-C-Methyl-D-erythritol 4-phosphate + NADP+ <=> 1-Deoxy-D-xylulose 5-phosphate + NADPH + H+ (R05688, EC 1.1.1.267). Catalysed by 1-deoxy-D-xylulose-5-phosphate reductoisomerase: dxr (BZ19_2377).
Step 3: 2-C-Methyl-D-erythritol 4-phosphate <=> 4-(Cytidine 5'-diphospho)-2-C-methyl-D-erythritol. 2-C-Methyl-D-erythritol 4-phosphate + CTP <=> 4-(Cytidine 5'-diphospho)-2-C-methyl-D-erythritol + Diphosphate (R05633, EC 2.7.7.60). Catalysed by 2-C-methyl-D-erythritol 4-phosphate cytidylyltransferase: ispD (BZ19_119).
Step 4: 4-(Cytidine 5'-diphospho)-2-C-methyl-D-erythritol <=> 2-Phospho-4-(cytidine 5'-diphospho)-2-C-methyl-D-erythritol. 4-(Cytidine 5'-diphospho)-2-C-methyl-D-erythritol + ATP <=> 2-Phospho-4-(cytidine 5'-diphospho)-2-C-methyl-D-erythritol + ADP (R05634, EC 2.7.1.148). Catalysed by 4-diphosphocytidyl-2-C-methyl-D-erythritol kinase: ispE (BZ19_1355).
Step 5: 2-Phospho-4-(cytidine 5'-diphospho)-2-C-methyl-D-erythritol <=> 2-C-Methyl-D-erythritol 2,4-cyclodiphosphate. 2-Phospho-4-(cytidine 5'-diphospho)-2-C-methyl-D-erythritol <=> 2-C-Methyl-D-erythritol 2,4-cyclodiphosphate + CMP (R05637, EC 4.6.1.12). Catalysed by 2-C-methyl-D-erythritol 2,4-cyclodiphosphate synthase: ispF (BZ19_120).
Step 6: 2-C-Methyl-D-erythritol 2,4-cyclodiphosphate <=> 1-Hydroxy-2-methyl-2-butenyl 4-diphosphate. 2-C-Methyl-D-erythritol 2,4-cyclodiphosphate + 2 Reduced ferredoxin <=> 1-Hydroxy-2-methyl-2-butenyl 4-diphosphate + H2O + 2 Oxidized ferredoxin (R08689, EC 1.17.7.1). Catalysed by (E)-4-hydroxy-3-methylbut-2-enyl-diphosphate synthase: ispG (BZ19_2212). Alternatively: 1-Hydroxy-2-methyl-2-butenyl 4-diphosphate + H2O + Oxidized flavodoxin <=> 2-C-Methyl-D-erythritol 2,4-cyclodiphosphate + Reduced flavodoxin (R10859, EC 1.17.7.3). Catalysed by (E)-4-hydroxy-3-methylbut-2-enyl-diphosphate synthase: ispG.
Step 7: 1-Hydroxy-2-methyl-2-butenyl 4-diphosphate <=> Isopentenyl diphosphate. 1-Hydroxy-2-methyl-2-butenyl 4-diphosphate + 2 Reduced ferredoxin + 2 H+ <=> Isopentenyl diphosphate + 2 Oxidized ferredoxin + H2O (R05884, EC 1.17.7.4). Catalysed by 4-hydroxy-3-methylbut-2-en-1-yl diphosphate reductase: ispH (BZ19_4124).
Step 8: Isopentenyl diphosphate <=> Dimethylallyl diphosphate. Reaction R01123. No gene is listed for this step.

Pimeloyl-ACP biosynthesis, BioC-BioH pathway, malonyl-ACP => pimeloyl-ACP (module M00572, partly present):
Step 1: Malonyl-[acyl-carrier protein] <=> Malonyl-[acp] methyl ester. S-Adenosyl-L-methionine + Malonyl-[acyl-carrier protein] <=> S-Adenosyl-L-homocysteine + Malonyl-[acp] methyl ester (R09543, EC 2.1.1.197). Catalysed by malonyl-CoA O-methyltransferase: bioC (BZ19_581).
Step 2: Malonyl-[acp] methyl ester <=> 3-Ketoglutaryl-[acp] methyl ester. Malonyl-[acp] methyl ester + Malonyl-[acyl-carrier protein] <=> 3-Ketoglutaryl-[acp] methyl ester + CO2 + Acyl-carrier protein (R10115, EC 2.3.1.179, 2.3.1.41). Catalysed by 3-oxoacyl-[acyl-carrier-protein] synthase I: fabB, BZ19_909; 3-oxoacyl-[acyl-carrier-protein] synthase II: fabF.
Step 3: 3-Ketoglutaryl-[acp] methyl ester <=> 3-Hydroxyglutaryl-[acp] methyl ester. 3-Ketoglutaryl-[acp] methyl ester + NADPH + H+ <=> 3-Hydroxyglutaryl-[acp] methyl ester + NADP+ (R10116, EC 1.1.1.100). Catalysed by 3-oxoacyl-[acyl-carrier protein] reductase: fabG, BZ19_910.
Step 4: 3-Hydroxyglutaryl-[acp] methyl ester <=> Enoylglutaryl-[acp] methyl ester. 3-Hydroxyglutaryl-[acp] methyl ester <=> Enoylglutaryl-[acp] methyl ester + H2O (R10117, EC 4.2.1.59). Catalysed by 3-hydroxyacyl-[acyl-carrier-protein] dehydratase: fabZ, BZ19_908.
Step 5: Enoylglutaryl-[acp] methyl ester <=> Glutaryl-[acp] methyl ester. Reaction R10118. No gene is listed for this step.
Step 6: Glutaryl-[acp] methyl ester <=> 3-Ketopimeloyl-[acp] methyl ester. Glutaryl-[acp] methyl ester + Malonyl-[acyl-carrier protein] <=> 3-Ketopimeloyl-[acp] methyl ester + CO2 + Acyl-carrier protein (R10119, EC 2.3.1.179, 2.3.1.41). Catalysed by 3-oxoacyl-[acyl-carrier-protein] synthase I: fabB, BZ19_909; 3-oxoacyl-[acyl-carrier-protein] synthase II: fabF.
Step 7: 3-Ketopimeloyl-[acp] methyl ester <=> 3-Hydroxypimeloyl-[acp] methyl ester. 3-Ketopimeloyl-[acp] methyl ester + NADPH + H+ <=> 3-Hydroxypimeloyl-[acp] methyl ester + NADP+ (R10120, EC 1.1.1.100). Catalysed by 3-oxoacyl-[acyl-carrier protein] reductase: fabG, BZ19_910.
Step 8: 3-Hydroxypimeloyl-[acp] methyl ester <=> Enoylpimeloyl-[acp] methyl ester. 3-Hydroxypimeloyl-[acp] methyl ester <=> Enoylpimeloyl-[acp] methyl ester + H2O (R10121, EC 4.2.1.59). Catalysed by 3-hydroxyacyl-[acyl-carrier-protein] dehydratase: fabZ, BZ19_908.
Step 9: Enoylpimeloyl-[acp] methyl ester <=> Pimeloyl-[acyl-carrier protein] methyl ester. Reaction R10122. No gene is listed for this step.
Step 10: Pimeloyl-[acyl-carrier protein] methyl ester <=> Pimeloyl-[acyl-carrier protein]. Pimeloyl-[acyl-carrier protein] methyl ester + H2O <=> Pimeloyl-[acyl-carrier protein] + Methanol (R09725, EC 3.1.1.85). Catalysed by pimeloyl-[acyl-carrier protein] methyl ester esterase: bioH (BZ19_3254).

CDP-Tyv biosynthesis, Glc-1P => CDP-Par => CDP-Tyv (module M01029, partly present):
Step 1: D-Glucose 1-phosphate <=> CDP-glucose. CTP + D-Glucose 1-phosphate <=> Diphosphate + CDP-glucose (R00956, EC 2.7.7.33). Catalysed by glucose-1-phosphate cytidylyltransferase: rfbF (BZ19_356).
Step 2: CDP-glucose <=> CDP-4-dehydro-6-deoxy-D-glucose. CDP-glucose <=> CDP-4-dehydro-6-deoxy-D-glucose + H2O (R02426, EC 4.2.1.45). Catalysed by CDP-glucose 4,6-dehydratase: rfbG (BZ19_357).
Step 3: CDP-4-dehydro-6-deoxy-D-glucose <=> CDP-4-dehydro-3,6-dideoxy-D-glucose. CDP-4-dehydro-3,6-dideoxy-D-glucose + NAD+ + H2O <=> CDP-4-dehydro-6-deoxy-D-glucose + NADH + H+ (R03391, EC 1.17.1.1). Catalysed by CDP-4-dehydro-6-deoxyglucose reductase, E3: ascD (BZ19_355); CDP-4-dehydro-6-deoxyglucose reductase, E1: ddhC (BZ19_358). Alternatively: CDP-4-dehydro-3,6-dideoxy-D-glucose + NADP+ + H2O <=> CDP-4-dehydro-6-deoxy-D-glucose + NADPH + H+ (R03392, EC 1.17.1.1). Catalysed by CDP-4-dehydro-6-deoxyglucose reductase, E3: ascD; CDP-4-dehydro-6-deoxyglucose reductase, E1: ddhC.
Step 4: CDP-4-dehydro-3,6-dideoxy-D-glucose <=> CDP-3,6-dideoxy-D-glucose. CDP-3,6-dideoxy-D-glucose + NADP+ <=> CDP-4-dehydro-3,6-dideoxy-D-glucose + NADPH + H+ (R04265, EC 1.1.1.342). Catalysed by CDP-paratose synthetase: BZ19_359.
Step 5: CDP-3,6-dideoxy-D-glucose <=> CDP-3,6-dideoxy-D-mannose. Reaction R04266. No gene is listed for this step.

Methylcitrate cycle (module M00982, partly present):
Step 1: Oxaloacetate + Propanoyl-CoA <=> 2-Methylcitrate. Reaction R00931. No gene is listed for this step.
Step 2: 2-Methylcitrate <=> 2-Methyl-trans-aconitate. Reaction R11263. No gene is listed for this step.
Step 3: 2-Methyl-trans-aconitate <=> (Z)-But-2-ene-1,2,3-tricarboxylate. Reaction R11264. No gene is listed for this step.
Step 4: (Z)-But-2-ene-1,2,3-tricarboxylate <=> (2S,3R)-3-Hydroxybutane-1,2,3-tricarboxylate. (2S,3R)-3-Hydroxybutane-1,2,3-tricarboxylate <=> (Z)-But-2-ene-1,2,3-tricarboxylate + H2O (R04425, EC 4.2.1.99). Catalysed by aconitate hydratase 2 / 2-methylisocitrate dehydratase: acnB; aconitate hydratase A / 2-methylisocitrate dehydratase: acnA.
Step 5: (2S,3R)-3-Hydroxybutane-1,2,3-tricarboxylate <=> Succinate. (2S,3R)-3-Hydroxybutane-1,2,3-tricarboxylate <=> Pyruvate + Succinate (R00409, EC 4.1.3.30). Catalysed by isocitrate/methylisocitrate lyase: aceA.
Step 6: Succinate <=> Fumarate. Reaction R02164 (sdhA, BZ19_532, sdhC, sdhD, frdA, BZ19_3883, frdC, frdD), as in step 8 of module M00009.
Step 7: Fumarate <=> (S)-Malate. Reaction R01082 (BZ19_144, fumC), as in step 9 of module M00009.
Step 8: (S)-Malate <=> Oxaloacetate. Reaction R00342 (mdh), as in step 10 of module M00009.

Adenine ribonucleotide degradation, AMP => Urate (module M00958, partly present):
Step 1: AMP <=> IMP. Reaction R00181. No gene is listed for this step.
Step 2: IMP <=> Inosine. IMP + H2O <=> Inosine + Orthophosphate (R01126, EC 3.1.3.5, 3.1.3.-). Catalysed by 5'-nucleotidase: BZ19_505; 5'/3'-nucleotidase: surE (BZ19_122); 5'-nucleotidase / UDP-sugar diphosphatase: BZ19_375; GMP/IMP 5'-nucleotidase: BZ19_3242.
Step 3: From the substrate of step 1: AMP <=> Adenosine. AMP + H2O <=> Adenosine + Orthophosphate (R00183, EC 3.1.3.5). Catalysed by 5'-nucleotidase: BZ19_505; 5'/3'-nucleotidase: surE; 5'-nucleotidase / UDP-sugar diphosphatase: BZ19_375.
Step 4: Adenosine <=> Inosine. Adenosine + H2O <=> Inosine + Ammonia (R01560, EC 3.5.4.4). Catalysed by adenosine deaminase: add (BZ19_1538); purine-nucleoside/S-methyl-5'-thioadenosine phosphorylase / adenosine deaminase: BZ19_201.
Step 5: Inosine <=> Hypoxanthine. Inosine + Orthophosphate <=> Hypoxanthine + alpha-D-Ribose 1-phosphate (R01863, EC 2.4.2.1). Catalysed by purine-nucleoside phosphorylase: xapA (BZ19_599); purine-nucleoside phosphorylase: deoD (BZ19_4086); purine-nucleoside/S-methyl-5'-thioadenosine phosphorylase / adenosine deaminase: BZ19_201; purine/pyrimidine-nucleoside phosphorylase: BZ19_269.
Step 6: Hypoxanthine <=> Xanthine. Reaction R01768 or R01769. No gene is listed for this step.
Step 7: Xanthine <=> Urate. Reaction R02103 or R02107. No gene is listed for this step.

GABA (gamma-Aminobutyrate) shunt (module M00027, partly present):
Step 1: L-Glutamate <=> 4-Aminobutanoate. Reaction R00261. No gene is listed for this step.
Step 2: 4-Aminobutanoate <=> Succinate semialdehyde. 4-Aminobutanoate + 2-Oxoglutarate <=> Succinate semialdehyde + L-Glutamate (R01648, EC 2.6.1.19). Catalysed by 4-aminobutyrate aminotransferase: gabT (BZ19_2180).
Step 3: Succinate semialdehyde <=> Succinate. Succinate semialdehyde + NAD+ + H2O <=> Succinate + NADH + H+ (R00713, EC 1.2.1.16). Catalysed by succinate-semialdehyde dehydrogenase / glutarate-semialdehyde dehydrogenase: BZ19_3004, gabD (BZ19_729). Alternatively: Succinate semialdehyde + NADP+ + H2O <=> Succinate + NADPH + H+ (R00714, EC 1.2.1.16, 1.2.1.79). Catalysed by succinate-semialdehyde dehydrogenase / glutarate-semialdehyde dehydrogenase: BZ19_3004, gabD.

C1-unit interconversion, prokaryotes (module M00140, partly present):
Step 1: Tetrahydrofolate <=> 5,10-Methylenetetrahydrofolate. 5,10-Methylenetetrahydrofolate + Glycine + H2O <=> Tetrahydrofolate + L-Serine (R00945, EC 2.1.2.1). Catalysed by glycine hydroxymethyltransferase: BZ19_2237.
Step 2: 5,10-Methylenetetrahydrofolate <=> 5,10-Methenyltetrahydrofolate. 5,10-Methylenetetrahydrofolate + NADP+ <=> 5,10-Methenyltetrahydrofolate + NADPH (R01220, EC 1.5.1.5). Catalysed by methylenetetrahydrofolate dehydrogenase (NADP+) / methenyltetrahydrofolate cyclohydrolase: folD (BZ19_395).
Step 3: 5,10-Methenyltetrahydrofolate <=> 10-Formyltetrahydrofolate. 5,10-Methenyltetrahydrofolate + H2O <=> 10-Formyltetrahydrofolate + H+ (R01655, EC 3.5.4.9). Catalysed by methylenetetrahydrofolate dehydrogenase (NADP+) / methenyltetrahydrofolate cyclohydrolase: folD.
Step 4: 10-Formyltetrahydrofolate <=> Tetrahydrofolate. Reaction R00943. No gene is listed for this step.

Isoleucine biosynthesis, pyruvate => 2-oxobutanoate (module M00535, partly present):
Step 1: Pyruvate <=> (R)-2-Methylmalate. Reaction R07399. No gene is listed for this step.
Step 2: (R)-2-Methylmalate <=> 2-Methylmaleate. (R)-2-Methylmalate <=> 2-Methylmaleate + H2O (R03896, EC 4.2.1.35). Catalysed by 3-isopropylmalate/(R)-2-methylmalate dehydratase large subunit: leuC; 3-isopropylmalate/(R)-2-methylmalate dehydratase small subunit: leuD.
Step 3: 2-Methylmaleate <=> D-erythro-3-Methylmalate. 2-Methylmaleate + H2O <=> D-erythro-3-Methylmalate (R03898, EC 4.2.1.35). Catalysed by 3-isopropylmalate/(R)-2-methylmalate dehydratase large subunit: leuC; 3-isopropylmalate/(R)-2-methylmalate dehydratase small subunit: leuD.
Step 4: D-erythro-3-Methylmalate <=> 2-Oxobutanoate. 2-Oxobutanoate + CO2 + NADH + H+ <=> D-erythro-3-Methylmalate + NAD+ (R00994, EC 1.1.1.85). Catalysed by 3-isopropylmalate dehydrogenase: leuB.

Ascorbate degradation, ascorbate => D-xylulose-5P (module M00550, partly present):
Step 1: Ascorbate <=> L-Ascorbate 6-phosphate. Protein N(pi)-phospho-L-histidine + Ascorbate <=> Protein histidine + L-Ascorbate 6-phosphate (R07671, EC 2.7.1.194). Catalysed by ascorbate PTS system EIIA or EIIAB component: ptsN1 (BZ19_1960); ascorbate PTS system EIIB component: BZ19_1961; ascorbate PTS system EIIC component: BZ19_1962.
Step 2: L-Ascorbate 6-phosphate <=> 3-Dehydro-L-gulonate 6-phosphate. Reaction R07677. No gene is listed for this step.
Step 3: 3-Dehydro-L-gulonate 6-phosphate <=> L-Xylulose 5-phosphate. Reaction R07125. No gene is listed for this step.
Step 4: L-Xylulose 5-phosphate <=> L-Ribulose 5-phosphate. L-Ribulose 5-phosphate <=> L-Xylulose 5-phosphate (R03244, EC 5.1.3.22). Catalysed by L-ribulose-5-phosphate 3-epimerase: BZ19_146.
Step 5: L-Ribulose 5-phosphate <=> D-Xylulose 5-phosphate (R05850, EC 5.1.3.4). Catalysed by L-ribulose-5-phosphate 4-epimerase: araD (BZ19_1509), araD (BZ19_152).

Cysteine biosynthesis, methionine => cysteine (module M00609, partly present):
Step 1: L-Methionine <=> S-Adenosyl-L-methionine. Reaction R00177 (metK), as in step 1 of module M00034.
Step 2: S-Adenosyl-L-methionine <=> S-Adenosyl-L-homocysteine. Reaction R10404. No gene is listed for this step.
Step 3: S-Adenosyl-L-homocysteine <=> S-Ribosyl-L-homocysteine. S-Adenosyl-L-homocysteine + H2O <=> S-Ribosyl-L-homocysteine + Adenine (R00194, EC 3.2.2.9). Catalysed by adenosylhomocysteine nucleosidase: mtnN.
Step 4: S-Ribosyl-L-homocysteine <=> L-Homocysteine. S-Ribosyl-L-homocysteine <=> (S)-4,5-Dihydroxypentane-2,3-dione + L-Homocysteine (R01291, EC 4.4.1.21). Catalysed by S-ribosylhomocysteine lyase: luxS (BZ19_183).
Step 5: L-Homocysteine <=> L-Cystathionine. Reaction R10305. No gene is listed for this step.
Step 6: L-Cystathionine <=> L-Cysteine. Reaction R01001. No gene is listed for this step.

Thiamine salvage pathway, HMP/HET => TMP (module M00899, partly present):
Step 1: 5-(2-Hydroxyethyl)-4-methylthiazole <=> 4-Methyl-5-(2-phosphooxyethyl)thiazole. Reaction R04448. No gene is listed for this step.
Step 2: New starting compound: 4-Amino-5-hydroxymethyl-2-methylpyrimidine <=> 4-Amino-2-methyl-5-(phosphooxymethyl)pyrimidine. ATP + 4-Amino-5-hydroxymethyl-2-methylpyrimidine <=> ADP + 4-Amino-2-methyl-5-(phosphooxymethyl)pyrimidine (R03471, EC 2.7.1.49). Catalysed by hydroxymethylpyrimidine/phosphomethylpyrimidine kinase: thiD.
Step 3: 4-Amino-2-methyl-5-(phosphooxymethyl)pyrimidine <=> 4-Amino-5-hydroxymethyl-2-methylpyrimidine diphosphate. Reaction R04509 (thiD), as in step 7 of module M00127.
Step 4: 4-Amino-5-hydroxymethyl-2-methylpyrimidine diphosphate + 4-Methyl-5-(2-phosphooxyethyl)thiazole <=> Thiamin monophosphate. 4-Amino-5-hydroxymethyl-2-methylpyrimidine diphosphate + 4-Methyl-5-(2-phosphooxyethyl)thiazole <=> Diphosphate + Thiamin monophosphate (R03223, EC 2.5.1.3). Catalysed by thiamine-phosphate pyrophosphorylase: thiE.

C10-C20 isoprenoid biosynthesis, bacteria (module M00364, partly present):
Step 1: Dimethylallyl diphosphate + Isopentenyl diphosphate <=> Geranyl diphosphate. Dimethylallyl diphosphate + Isopentenyl diphosphate <=> Diphosphate + Geranyl diphosphate (R01658, EC 2.5.1.1). Catalysed by farnesyl diphosphate synthase: BZ19_298.
Step 2: Geranyl diphosphate + Isopentenyl diphosphate <=> trans,trans-Farnesyl diphosphate. Geranyl diphosphate + Isopentenyl diphosphate <=> Diphosphate + trans,trans-Farnesyl diphosphate (R02003, EC 2.5.1.10). Catalysed by farnesyl diphosphate synthase: BZ19_298.
Step 3: trans,trans-Farnesyl diphosphate + Isopentenyl diphosphate <=> Geranylgeranyl diphosphate. Reaction R02061. No gene is listed for this step.

Staphylopine biosynthesis, L-histidine => staphylopine (module M00949, partly present):
Step 1: L-Histidine <=> D-Histidine. Reaction R12313. No gene is listed for this step.
Step 2: D-Histidine <=> (2S)-2-Amino-4-{[(1R)-1-carboxy-2-(1H-imidazol-4-yl)ethyl]amino}butanoate. S-Adenosyl-L-methionine + D-Histidine <=> (2S)-2-Amino-4-{[(1R)-1-carboxy-2-(1H-imidazol-4-yl)ethyl]amino}butanoate + 5'-Methylthioadenosine (R12341, EC 2.5.1.152). Catalysed by histidine 2-aminobutanoyltransferase: BZ19_780.
Step 3: (2S)-2-Amino-4-{[(1R)-1-carboxy-2-(1H-imidazol-4-yl)ethyl]amino}butanoate <=> Staphylopine. Staphylopine + NADP+ + H2O <=> (2S)-2-Amino-4-{[(1R)-1-carboxy-2-(1H-imidazol-4-yl)ethyl]amino}butanoate + Pyruvate + NADPH + H+ (R12237, EC 1.5.1.52). Catalysed by staphylopine/pseudopaline/yersinopine dehydrogenase: BZ19_781.

Guanine ribonucleotide degradation, GMP => Urate (module M00959, partly present):
Step 1: GMP <=> Guanosine. GMP + H2O <=> Guanosine + Orthophosphate (R01227, EC 3.1.3.5, 3.1.3.-). Catalysed by 5'-nucleotidase: BZ19_505; 5'/3'-nucleotidase: surE; 5'-nucleotidase / UDP-sugar diphosphatase: BZ19_375; GMP/IMP 5'-nucleotidase: BZ19_3242.
Step 2: Guanosine <=> Guanine. Guanosine + Orthophosphate <=> Guanine + alpha-D-Ribose 1-phosphate (R02147, EC 2.4.2.1). Catalysed by purine-nucleoside phosphorylase: xapA; purine-nucleoside phosphorylase: deoD; purine-nucleoside/S-methyl-5'-thioadenosine phosphorylase / adenosine deaminase: BZ19_201; purine/pyrimidine-nucleoside phosphorylase: BZ19_269.
Step 3: Guanine <=> Xanthine. Reaction R01676. No gene is listed for this step.
Step 4: Xanthine <=> Urate. Reaction R02103 or R02107. No gene is listed for this step.

GDP-DDmanHep biosynthesis, sedoheptulose-7P => GDP-DDmanHep (module M01028, partly present):
Step 1: Sedoheptulose 7-phosphate <=> D-glycero-alpha-D-manno-Heptose 7-phosphate (R09769, EC 5.3.1.28). Catalysed by D-sedoheptulose 7-phosphate isomerase: gmhA.
Step 2: D-glycero-alpha-D-manno-Heptose 7-phosphate <=> D-glycero-alpha-D-manno-Heptose 1,7-bisphosphate. Reaction R09770. No gene is listed for this step.
Step 3: D-glycero-alpha-D-manno-Heptose 1,7-bisphosphate <=> D-glycero-alpha-D-manno-Heptose 1-phosphate. D-glycero-alpha-D-manno-Heptose 1,7-bisphosphate + H2O <=> D-glycero-alpha-D-manno-Heptose 1-phosphate + Orthophosphate (R09771, EC 3.1.3.83). Catalysed by D-glycero-D-manno-heptose 1,7-bisphosphate phosphatase: gmhB.
Step 4: D-glycero-alpha-D-manno-Heptose 1-phosphate <=> GDP-D-glycero-alpha-D-manno-heptose. Reaction R09772. No gene is listed for this step.

Further reactions:
3-Oxopropanoate <=> 3-Hydroxypropanoate. 3-Hydroxypropanoate + NADP+ <=> 3-Oxopropanoate + NADPH + H+ (R09289, EC 1.1.1.-). Catalysed by 3-hydroxy acid dehydrogenase / malonic semialdehyde reductase: BZ19_1553.
3-Hydroxypropionyl-CoA <=> Propenoyl-CoA. 3-Hydroxypropionyl-CoA <=> Propenoyl-CoA + H2O (R03045, EC 4.2.1.17). Catalysed by 3-hydroxyacyl-CoA dehydrogenase / enoyl-CoA hydratase / 3-hydroxybutyryl-CoA epimerase: fadJ; 3-hydroxyacyl-CoA dehydrogenase / enoyl-CoA hydratase / 3-hydroxybutyryl-CoA epimerase / enoyl-CoA isomerase: fadB.
Propenoyl-CoA <=> Propanoyl-CoA. Propanoyl-CoA + NADP+ <=> Propenoyl-CoA + NADPH + H+ (R00919, EC 1.3.1.-). Catalysed by acrylyl-CoA reductase (NADPH): BZ19_3030.
(3S)-Citramalyl-CoA <=> Acetyl-CoA + Pyruvate (R00237, EC 4.1.3.25). Catalysed by (S)-citramalyl-CoA lyase: BZ19_1272.
2-Hydroxymuconate <=> gamma-Oxalocrotonate (R03966, EC 5.3.2.6). Catalysed by 4-oxalocrotonate tautomerase: dmpI (BZ19_3317).
Acetaldehyde <=> Acetyl-CoA. Acetaldehyde + CoA + NAD+ <=> Acetyl-CoA + NADH + H+ (R00228, EC 1.2.1.10). Catalysed by acetaldehyde dehydrogenase / alcohol dehydrogenase: BZ19_1461.
2-Hydroxy-5-methyl-cis,cis-muconate <=> 2-Oxo-5-methyl-cis-muconate (R05389, EC 5.3.2.6). Catalysed by 4-oxalocrotonate tautomerase: dmpI.
3-Oxo-OPC8-CoA <=> OPC6-CoA. OPC6-CoA + Acetyl-CoA <=> CoA + 3-Oxo-OPC8-CoA (R07891, EC 2.3.1.16). Catalysed by acetyl-CoA acyltransferase: fadI, fadA.
3-Oxo-OPC6-CoA <=> OPC4-CoA. OPC4-CoA + Acetyl-CoA <=> CoA + 3-Oxo-OPC6-CoA (R07895, EC 2.3.1.16). Catalysed by acetyl-CoA acyltransferase: fadI, fadA.
3-Oxo-OPC4-CoA <=> (+)-7-Isojasmonic acid CoA. (+)-7-Isojasmonic acid CoA + Acetyl-CoA <=> CoA + 3-Oxo-OPC4-CoA (R07899, EC 2.3.1.16). Catalysed by acetyl-CoA acyltransferase: fadI, fadA.
2-Oxoglutarate <=> L-Glutamate. L-Glutamate + NADP+ + H2O <=> 2-Oxoglutarate + Ammonia + NADPH + H+ (R00248, EC 1.4.1.13, 1.4.1.4). Catalysed by glutamate dehydrogenase (NADP+): BZ19_3301; glutamate synthase (NADPH) large chain: BZ19_2961; glutamate synthase (NADPH) small chain: BZ19_2962.
D-Erythrose 4-phosphate + Glycerone phosphate <=> Sedoheptulose 1,7-bisphosphate. Sedoheptulose 1,7-bisphosphate <=> Glycerone phosphate + D-Erythrose 4-phosphate (R01829, EC 4.1.2.13). Catalysed by fructose-bisphosphate aldolase, class II: fbaA, BZ19_3291.
Acetoacetyl-CoA + Acetyl-CoA <=> (S)-3-Hydroxy-3-methylglutaryl-CoA. (S)-3-Hydroxy-3-methylglutaryl-CoA + CoA <=> Acetyl-CoA + H2O + Acetoacetyl-CoA (R01978, EC 2.3.3.10). Catalysed by hydroxymethylglutaryl-CoA synthase: BZ19_911.
trans-Anhydromevalonate 5-phosphate <=> Isopentenyl phosphate. trans-Anhydromevalonate 5-phosphate <=> Isopentenyl phosphate + CO2 (R12895, EC 4.1.1.126). Catalysed by flavin prenyltransferase: BZ19_1971.
5-Oxopentanoate <=> Glutarate. 5-Oxopentanoate + NAD+ + H2O <=> Glutarate + NADH + H+ (R02401, EC 1.2.1.20). Catalysed by succinate-semialdehyde dehydrogenase / glutarate-semialdehyde dehydrogenase: BZ19_3004, gabD.
L-Lysine <=> D-Lysine (R00460, EC 5.1.1.10). Catalysed by amino-acid racemase: BZ19_1985; amino-acid racemase: alr (BZ19_1758).
L-2-Aminoadipate <=> 2-Oxoadipate. L-2-Aminoadipate + 2-Oxoglutarate <=> 2-Oxoadipate + L-Glutamate (R01939, EC 2.6.1.39). Catalysed by 2-aminoadipate transaminase: BZ19_1280.
2-Oxoadipate <=> (R)-2-Hydroxyglutarate. 2-Oxoadipate + Oxygen <=> (R)-2-Hydroxyglutarate + CO2 (R13011, EC 1.13.11.93). Catalysed by 2-oxoadipate dioxygenase/decarboxylase: BZ19_832.
(R)-2-Hydroxyglutarate <=> 2-Oxoglutarate (R13036, EC 1.1.-.-). Catalysed by (R)-2-hydroxyglutarate dehydrogenase: BZ19_1682.
Hydroxypyruvate <=> D-Glycerate. D-Glycerate + NAD+ <=> Hydroxypyruvate + NADH + H+ (R01388, EC 1.1.1.81). Catalysed by glyoxylate/hydroxypyruvate/2-ketogluconate reductase: BZ19_3397.
D-Glycerate <=> 2-Phospho-D-glycerate. D-Glycerate + ATP <=> 2-Phospho-D-glycerate + ADP (R08572, EC 2.7.1.165). Catalysed by glycerate 2-kinase: BZ19_3309.
